A KEGG organism pathway
Organism: Mucilaginibacter sp. KACC 22773 (Prokaryotes > Bacteria > Bacteroidota > Mucilaginibacter)
Derived from the reference map by orthology, which does not show that the pathway is active here.
Only part of this genome's gene assignments is listed here.

## Genes
  rpoN (PQ469_16815): RNA polymerase sigma-54 factor [K03092]

Name of this pathway: Flagellar assembly - Mucilaginibacter sp. KACC 22773
KEGG pathway muk02040
Class: Cellular Processes > Cell motility
